Taurine and hypotaurine metabolism in Escherichia coli 2749250
Subsystem of AGORA2 Escherichia coli 2749250, a genome-scale metabolic model of Escherichia coli 2749250, version 2.01. It holds 3 reactions and 8 genes.

1. 3-Sulfoalanine Carboxy-Lyase, EC 4.1.1.15, 4.1.1.29
   L-cysteate(1-) + H+ => CO2 + Taurine  (cytosol)
   Genes: WP_001295380.1 or WP_001731734.1

2. L-arginine:taurine amidinotransferase
   L-arginine + Taurine <=> Ornithine + Taurocyamine  (cytosol)
   Genes: EC2749250_RS10795 or EC2749250_RS03845 or EC2749250_RS23760 or WP_000130189.1 or EC2749250_RS19590

3. Hypotaurine:NAD+ Oxidoreductase
   H2O + Hypotaurine + NAD+ <=> H+ + NADH + Taurine  (cytosol)
   Genes: WP_000160822.1

Genes: WP_001295380.1, WP_001731734.1, EC2749250_RS10795, EC2749250_RS03845, EC2749250_RS23760, WP_000130189.1, EC2749250_RS19590, WP_000160822.1